Valine, leucine and isoleucine biosynthesis in an organism or community that the file does not name
Subsystem of MEint2538 (celawson87/reverseEcology), a genome-scale metabolic model of an organism or community that the file does not name. It holds 5 reactions and 3 genes.
The model file names no subsystems; reactions are grouped by the subsystem or pathway that their identifiers have in BiGG, VMH, KEGG or MetaCyc, so a group may be only a fragment of its pathway.

1. 3-Carboxy-3-hydroxy-4-methylpentanoate 3-methyl-2-oxobutanoate-lyase, EC 2.3.3.13, 4.1.3.12
   3-Methyl-2-oxobutanoate => 2-Isopropylmalate  (cytosol)
   Genes: MEint2538_CDS_1995

2. 2 3 Dihydroxy 3 methylpentanoate hydro lyase, EC 4.2.1.9
   2,3-Dihydroxy-3-methylvalerate => 3MOP  (cytosol)
   Genes: MEint2538_CDS_1488

3. 2 3 Dihydroxy 3 methylpentanoate NADP oxidoreductase, EC 1.1.1.86
   2,3-Dihydroxy-3-methylvalerate <=> (R)-3-Hydroxy-3-methyl-2-oxopentanoate  (cytosol)
   Genes: MEint2538_CDS_1485

4. (S)-2-Aceto-2-hydroxybutanoate:NADP+ oxidoreductase (isomerizing), EC 1.1.1.86, 5.4.99.3
   2-Aceto-2-hydroxybutanoate <=> (R)-3-Hydroxy-3-methyl-2-oxopentanoate  (cytosol)
   Genes: MEint2538_CDS_1485

5. 2 3 Dihydroxy 3 methylbutanoate NADP oxidoreductase, EC 1.1.1.86
   2,3-Dihydroxy-isovalerate <=> 2-Oxo-3-hydroxyisovalerate  (cytosol)
   Genes: MEint2538_CDS_1485